Path2Models BMID000000141389: Pentose and glucuronate interconversions
Organism: Desulfurispirillum indicum (strain ATCC BAA-1389 / S5)
3 reactions and 6 genes.
The model assigns no subsystems; reactions are grouped by the KEGG pathway of their KEGG reaction, so a group may be only a fragment of its pathway. Arrows are two-way because the pipeline did not curate directions.

1. D-Ribulose-5-phosphate 3-epimerase, EC 5.1.3.1
   D-xylulose 5-phosphate(2-) <-> D-ribulose 5-phosphate(2-)  (intracellular)
   Genes: Selin_1184 or MetaCyc_GHGZ_1213_MONOMER

2. UTP:alpha-D-glucose-1-phosphate uridylyltransferase, EC 2.7.7.9
   H(+) + diphosphate(3-) + UDP-D-glucose(2-) <-> H(+) + UTP (3-) + alpha-D-glucose 1-phosphate(2-)  (intracellular)
   Genes: Selin_0240 or MetaCyc_GHGZ_245_MONOMER

3. UDP-glucose:NAD+ 6-oxidoreductase, EC 1.1.1.22
   H2O + UDP-D-glucose(2-) + 2 NAD(+) <-> 3 H(+) + 2 NADH(2-) + UDP-alpha-D-glucuronate(3-)  (intracellular)
   Genes: Selin_0716 or MetaCyc_GHGZ_731_MONOMER

Genes: Selin_1184, MetaCyc_GHGZ_1213_MONOMER, Selin_0240, MetaCyc_GHGZ_245_MONOMER, Selin_0716, MetaCyc_GHGZ_731_MONOMER